Organism: Bos taurus
Category: Metabolic
Propagated by homology from PW016379

Description
Phosphatidylethanolamines (PE) are a class of phospholipids that incorporate a phosphoric acid headgroup into a diacylglycerol backbone. They are the second most abundant phospholipid in eukaryotic cell membranes, and contrary to phosphatidylcholine, it is concentrated with phosphatidylserine in the cell membrane's inner leaflet. In the visualization, all enzymes that are dark green in colour are membrane-localized. The first pathway synthesizes phosphatidylethanolamine from ethanolamine via the Kennedy pathway. First, the cytosol-localized enzyme choline/ethanolamine kinase catalyzes the conversion of choline into phosphocholine. Second, choline-phosphate cytidylyltransferase, localized to the endoplasmic reticulum membrane, catalyzes the conversion of phosphocholine to CDP-choline. Last, choline/ethanolaminephosphotransferase catalyzes phosphatidylcholine biosynthesis from CDP-choline. It requires either magnesium or manganese ions as cofactors. Phosphatidylethanolamine is also synthesized from phosphatidylserine at the mitochondrial inner membrane by phosphatidylserine decarboxylase. Phosphatidylserine, itself, is synthesized using a base-exchange reaction with phosphatidylcholine. This reaction is catalyzed by phosphatidylserine synthase which is located in the endoplasmic reticulum membrane.

Steps
1. L-Serine + PC(20:3(5Z,8Z,11Z)/20:4(5Z,8Z,11Z,14Z)) => PS(20:3(5Z,8Z,11Z)/20:4(5Z,8Z,11Z,14Z)) + Choline; catalysed by Phosphatidylserine synthase 1 (PTDSS1); EC 2.7.8.-
2. Transport: PS(20:3(5Z,8Z,11Z)/20:4(5Z,8Z,11Z,14Z)) [Endoplasmic Reticulum Membrane] => PS(20:3(5Z,8Z,11Z)/20:4(5Z,8Z,11Z,14Z)) [Mitochondrial Inner Membrane]
3. PS(20:3(5Z,8Z,11Z)/20:4(5Z,8Z,11Z,14Z)) => Carbon dioxide + PE(20:3(5Z,8Z,11Z)/20:4(5Z,8Z,11Z,14Z)); catalysed by Phosphatidylserine decarboxylase proenzyme, mitochondrial (PISD)
4. Transport: PE(20:3(5Z,8Z,11Z)/20:4(5Z,8Z,11Z,14Z)) [Endoplasmic Reticulum Membrane] => PE(20:3(5Z,8Z,11Z)/20:4(5Z,8Z,11Z,14Z)) [Mitochondrial Inner Membrane]
5. Ethanolamine + Adenosine triphosphate => Adenosine diphosphate + Hydrogen Ion + O-Phosphoethanolamine; catalysed by Choline kinase alpha (CHKA); EC 2.7.1.82
6. Cytidine triphosphate + O-Phosphoethanolamine => CDP-Ethanolamine + Pyrophosphate; catalysed by Ethanolamine-phosphate cytidylyltransferase (PCYT2); EC 2.7.7.14
7. DG(20:3(5Z,8Z,11Z)/20:4(5Z,8Z,11Z,14Z)/0:0) + CDP-Ethanolamine => Cytidine monophosphate + PE(20:3(5Z,8Z,11Z)/20:4(5Z,8Z,11Z,14Z)); catalysed by Ethanolaminephosphotransferase 1 (SELENOI)

Linked pathways
Phosphatidylcholine Biosynthesis via PC(20:3(5Z,8Z,11Z)/20:4(5Z,8Z,11Z,14Z))

Proteins
Phosphatidylserine decarboxylase proenzyme, mitochondrial (PISD, Q58DH2); Ethanolamine-phosphate cytidylyltransferase (PCYT2, Q5EA75); Choline kinase alpha (CHKA, F1MI39); Phosphatidylserine synthase 1 (PTDSS1, Q2KHY9); Ethanolaminephosphotransferase 1 (SELENOI, Q17QM4)

Metabolites
Adenosine diphosphate; Adenosine triphosphate; CDP-Ethanolamine; Carbon dioxide; Choline; Cytidine monophosphate; Cytidine triphosphate; DG(20:3(5Z,8Z,11Z)/20:4(5Z,8Z,11Z,14Z)/0:0); Ethanolamine; Hydrogen Ion; L-Serine; O-Phosphoethanolamine; PC(20:3(5Z,8Z,11Z)/20:4(5Z,8Z,11Z,14Z)); PE(20:3(5Z,8Z,11Z)/20:4(5Z,8Z,11Z,14Z)); PS(20:3(5Z,8Z,11Z)/20:4(5Z,8Z,11Z,14Z)); Pyrophosphate

Pathway: Phosphatidylethanolamine Biosynthesis PE(20:3(5Z,8Z,11Z)/20:4(5Z,8Z,11Z,14Z)) (SMP0082571, PW083589)